Arachidonic acid metabolism in Zymomonas mobilis subsp. mobilis (strain ATCC 31821 / ZM4 / CP4)
Subsystem of Path2Models BMID000000141262, a genome-scale metabolic model of Zymomonas mobilis subsp. mobilis (strain ATCC 31821 / ZM4 / CP4). It holds 1 reaction and 1 gene.
The model assigns no subsystems; reactions are grouped by the KEGG pathway of their KEGG reaction, so a group may be only a fragment of its pathway. Arrows are two-way because the pipeline did not curate directions.

- H(+) + an L-amino acid + leukotriene C4 <=> 5-L-glutamyl amino acid + leukotriene D4 in the intracellular. (5-Glutamyl)-peptide:amino-acid 5-glutamyltransferase (EC 2.3.2.2), encoded by ZMO1388.